Metabolic pathways - Scleropages formosus (Asian bonytongue) (part 11 of 13)
KEGG pathway sfm01100
Organism: Scleropages formosus (Asian bonytongue) (Eukaryotes > Animals > Fishes > other Teleostei)
Genes are placed on KEGG's reference pathway by orthology. The organism may not use every step.

Further reactions:
Galactosylgloboside <=> Monosialylgalactosylgloboside. CMP-N-acetylneuraminate + Galactosylgloboside <=> CMP + Monosialylgalactosylgloboside (R05967, EC 2.4.3.2). Catalysed by beta-galactoside alpha-2,3-sialyltransferase (sialyltransferase 4A): 114909397; beta-galactoside alpha-2,3-sialyltransferase (sialyltransferase 4B): st3gal2.
Lactosylceramide <=> iGb3-Cer. UDP-D-galactose + Lactosylceramide <=> UDP + iGb3-Cer (R11320, EC 2.4.1.87). Catalysed by alpha-1,3-galactosyltransferase 2: a3galt2 (108918234), 108924914.
GM3 <=> GM2. UDP-N-acetyl-D-galactosamine + GM3 <=> UDP + GM2 (R05939, EC 2.4.1.92). Catalysed by (N-Acetylneuraminyl)-galactosylglucosylceramide N-acetylgalactosaminyltransferase: b4galnt1b (108918587), b4galnt1a (108939037).
GM2 <=> GM1. UDP-D-galactose + GM2 <=> UDP + GM1 (R05941, EC 2.4.1.62). Catalysed by ganglioside galactosyltransferase: b3galt4 (108940259).
GM1 <=> GD1a. CMP-N-acetylneuraminate + GM1 <=> CMP + GD1a (R05942, EC 2.4.3.2). Catalysed by beta-galactoside alpha-2,3-sialyltransferase (sialyltransferase 4A): 114909397; beta-galactoside alpha-2,3-sialyltransferase (sialyltransferase 4B): st3gal2.
GD1a <=> GT1a. CMP-N-acetylneuraminate + GD1a <=> CMP + GT1a (R05943, EC 2.4.3.-). Catalysed by alpha-N-acetyl-neuraminate alpha-2,8-sialyltransferase (sialyltransferase 8E): st8sia5.
GM2 <=> GM1. GM1 + H2O <=> GM2 + D-Galactose (R06010, EC 3.2.1.23). Catalysed by beta-galactosidase: glb1.
GM3 <=> GM2. GM2 + H2O <=> GM3 + N-Acetyl-D-galactosamine (R06004, EC 3.2.1.52). Catalysed by hexosaminidase: hexb, hexa.
GD3 <=> GD2. UDP-N-acetyl-D-galactosamine + GD3 <=> UDP + GD2 (R05946, EC 2.4.1.92). Catalysed by (N-Acetylneuraminyl)-galactosylglucosylceramide N-acetylgalactosaminyltransferase: b4galnt1b, b4galnt1a.
GD2 <=> GD1b. UDP-D-galactose + GD2 <=> UDP + GD1b (R05948, EC 2.4.1.62). Catalysed by ganglioside galactosyltransferase: b3galt4.
GD1b <=> GT1b. CMP-N-acetylneuraminate + GD1b <=> CMP + GT1b (R05949, EC 2.4.3.2). Catalysed by beta-galactoside alpha-2,3-sialyltransferase (sialyltransferase 4A): 114909397; beta-galactoside alpha-2,3-sialyltransferase (sialyltransferase 4B): st3gal2.
GT1b <=> GQ1b. CMP-N-acetylneuraminate + GT1b <=> CMP + GQ1b (R05950, EC 2.4.99.-). Catalysed by alpha-N-acetyl-neuraminate alpha-2,8-sialyltransferase (sialyltransferase 8E): st8sia5.
GT3 <=> GT2. UDP-N-acetyl-D-galactosamine + GT3 <=> UDP + GT2 (R05952, EC 2.4.1.92). Catalysed by (N-Acetylneuraminyl)-galactosylglucosylceramide N-acetylgalactosaminyltransferase: b4galnt1b, b4galnt1a.
GT2 <=> GT1c. UDP-D-galactose + GT2 <=> UDP + GT1c (R05953, EC 2.4.1.62). Catalysed by ganglioside galactosyltransferase: b3galt4.
Choline phosphate <=> Choline. Choline phosphate + H2O <=> Choline + Orthophosphate (R06871, EC 3.1.3.75). Catalysed by phosphoethanolamine/phosphocholine phosphatase: 108919065.
Phosphatidylethanolamine <=> Phosphatidate. Phosphatidylethanolamine + H2O <=> Ethanolamine + Phosphatidate (R02051, EC 3.1.4.4). Catalysed by phospholipase D1/2: pld2, 108927722, 108935154; phospholipase D3/4: pld4, pld3.
Phosphatidylethanolamine <=> Phosphatidylserine. Phosphatidylethanolamine + L-Serine <=> Phosphatidylserine + Ethanolamine (R07376, EC 2.7.8.29). Catalysed by phosphatidylserine synthase 2: ptdss2 (108942184).
CDP-diacylglycerol <=> Phosphatidylglycerophosphate. CDP-diacylglycerol + sn-Glycerol 3-phosphate <=> CMP + Phosphatidylglycerophosphate (R01801, EC 2.7.8.5). Catalysed by CDP-diacylglycerol---glycerol-3-phosphate 3-phosphatidyltransferase: pgs1 (108924709).
CDP-diacylglycerol + Phosphatidylglycerol <=> Cardiolipin. Phosphatidylglycerol + CDP-diacylglycerol <=> Cardiolipin + CMP (R02030, EC 2.7.8.41). Catalysed by cardiolipin synthase (CMP-forming): crls1 (108942759).
D-Glucose 6-phosphate <=> D-Glucose. ATP + D-Glucose <=> ADP + D-Glucose 6-phosphate (R00299, EC 2.7.1.1, 2.7.1.2). Catalysed by hexokinase: hkdc1, hk1, hk2; glucokinase: 108932222, gck.
D-Glucose 6-phosphate <=> D-Glucose. D-Glucose 6-phosphate + H2O <=> D-Glucose + Orthophosphate (R00303, EC 3.1.3.9). Catalysed by glucose-6-phosphatase: g6pc3, 108928080, g6pc1a.2.
D-Glucose 6-phosphate <=> D-Fructose 6-phosphate (R00771, EC 5.3.1.9). Catalysed by glucose-6-phosphate isomerase: 108932987.
D-Glucose 6-phosphate <=> 1D-myo-Inositol 3-phosphate (R07324, EC 5.5.1.4). Catalysed by myo-inositol-1-phosphate synthase: isyna1 (108921361).
D-Ornithine <=> 5-Amino-2-oxopentanoic acid. D-Ornithine + H2O + Oxygen <=> 5-Amino-2-oxopentanoic acid + Ammonia + Hydrogen peroxide (R02457, EC 1.4.3.3). Catalysed by D-amino-acid oxidase: dao.
Lactosylceramide <=> Glucosylceramide. Lactosylceramide + H2O <=> Glucosylceramide + D-Galactose (R03355, EC 3.2.1.23). Catalysed by beta-galactosidase: glb1.
Lactosylceramide <=> GA2. UDP-N-acetyl-D-galactosamine + Lactosylceramide <=> UDP + GA2 (R05938, EC 2.4.1.92). Catalysed by (N-Acetylneuraminyl)-galactosylglucosylceramide N-acetylgalactosaminyltransferase: b4galnt1b, b4galnt1a.
GA2 <=> Asialo-GM1. UDP-D-galactose + GA2 <=> UDP + Asialo-GM1 (R05956, EC 2.4.1.62). Catalysed by ganglioside galactosyltransferase: b3galt4.
Asialo-GM1 <=> GM1b. CMP-N-acetylneuraminate + Asialo-GM1 <=> CMP + GM1b (R05957, EC 2.4.3.2). Catalysed by beta-galactoside alpha-2,3-sialyltransferase (sialyltransferase 4A): 114909397; beta-galactoside alpha-2,3-sialyltransferase (sialyltransferase 4B): st3gal2.
GM1b <=> GD1c. CMP-N-acetylneuraminate + GM1b <=> CMP + GD1c (R05958). Catalysed by alpha-N-acetyl-neuraminate alpha-2,8-sialyltransferase (sialyltransferase 8E): st8sia5.
Lactosylceramide <=> Lactosylceramide sulfate. 3'-Phosphoadenylyl sulfate + Lactosylceramide <=> Adenosine 3',5'-bisphosphate + Lactosylceramide sulfate (R12960, EC 2.8.2.11). Catalysed by galactosylceramide sulfotransferase: gal3st1a, 108932879.
Lactosylceramide sulfate <=> Gangliotriaosylceramide-II3 sulfate. UDP-N-acetyl-D-galactosamine + Lactosylceramide sulfate <=> UDP + Gangliotriaosylceramide-II3 sulfate (R12962, EC 2.4.1.92). Catalysed by (N-Acetylneuraminyl)-galactosylglucosylceramide N-acetylgalactosaminyltransferase: b4galnt1b, b4galnt1a.
Lactosylceramide sulfate <=> Gangliotriaosylceramide-II3 sulfate. Gangliotriaosylceramide-II3 sulfate + H2O <=> Lactosylceramide sulfate + N-Acetyl-D-galactosamine (R12963, EC 3.2.1.52). Catalysed by hexosaminidase: hexb, hexa.
Lactosylceramide <=> Lactosylceramide sulfate. Lactosylceramide sulfate + H2O <=> Lactosylceramide + Sulfate (R12961, EC 3.1.6.8). Catalysed by arylsulfatase A: 108936325, 108936369.
Glutathione <=> Cys-Gly. Glutathione + H2O <=> Cys-Gly + L-Glutamate (R00494, EC 3.4.19.13). Catalysed by gamma-glutamyltranspeptidase / glutathione hydrolase: ggt7 (108936923), ggt6 (108938410); gamma-glutamyltranspeptidase / glutathione hydrolase / leukotriene-C4 hydrolase: ggt1a (108921958), ggt5a (108921959), ggt5b (108933015), 108933611, 108935722.
Cys-Gly <=> Glycine + L-Cysteine. Cys-Gly + H2O <=> L-Cysteine + Glycine (R00899, EC 3.4.11.1, 3.4.11.2). Catalysed by leucyl aminopeptidase: 108940392; aminopeptidase N: anpep (108926559), anpeplb (108926650), 108941278, 108941302; cytosol aminopeptidase: lap3 (108924412).
Glutathione <=> (5-L-Glutamyl)-L-amino acid. Glutathione + L-Amino acid <=> Cys-Gly + (5-L-Glutamyl)-L-amino acid (R01262, EC 2.3.2.2). Catalysed by gamma-glutamyltranspeptidase / glutathione hydrolase: ggt7, ggt6; gamma-glutamyltranspeptidase / glutathione hydrolase / leukotriene-C4 hydrolase: ggt1a, ggt5a, ggt5b, 108933611, 108935722.
(5-L-Glutamyl)-L-amino acid <=> 5-Oxoproline. (5-L-Glutamyl)-L-amino acid <=> 5-Oxoproline + L-Amino acid (R03749, EC 4.3.2.9). Catalysed by gamma-glutamylcyclotransferase: ggcta.
Glutathione <=> R-S-Glutathione. RX + Glutathione <=> Halide + R-S-Glutathione (R03522, EC 2.5.1.18). Catalysed by glutathione S-transferase: gstt1a (108921883), 108923232, gsto1 (108927129), gstt2 (108927304), mgst2 (108930758), mgst3b (108931309), 108932794, gstt1b (108933321), gstr (108933346), mgst3a (108935134), mgst1 (108936439); glutathione S-transferase kappa 1: gstk1 (108924726); glutathione S-transferase P: 108920991, gstp1.2 (108938722); glutathione transferase: lancl1 (108922310), 108928928.
R-S-Glutathione <=> R-S-Cysteinylglycine. R-S-Glutathione + H2O <=> R-S-Cysteinylglycine + L-Glutamate (R03916, EC 2.3.2.2). Catalysed by gamma-glutamyltranspeptidase / glutathione hydrolase: ggt7, ggt6; gamma-glutamyltranspeptidase / glutathione hydrolase / leukotriene-C4 hydrolase: ggt1a, ggt5a, ggt5b, 108933611, 108935722.
R-S-Cysteinylglycine <=> S-Substituted L-cysteine. R-S-Cysteinylglycine + H2O <=> S-Substituted L-cysteine + Glycine (R04951, EC 3.4.11.1, 3.4.11.2). Catalysed by leucyl aminopeptidase: 108940392; aminopeptidase N: anpep, anpeplb, 108941278, 108941302; cytosol aminopeptidase: lap3.
S-Substituted L-cysteine <=> S-Substituted N-acetyl-L-cysteine. Acetyl-CoA + S-Substituted L-cysteine <=> CoA + S-Substituted N-acetyl-L-cysteine (R04950, EC 2.3.1.80). Catalysed by N-acetyltransferase 8: 108930887, 108935794, nat8l2 (108936586).
Glutathione disulfide <=> Glutathione. 2 Glutathione + NADP+ <=> Glutathione disulfide + NADPH + H+ (R00115, EC 1.8.1.7). Catalysed by glutathione reductase (NADPH): gsr (108920893), 108930903.
Glutathione <=> 5-Oxoproline + Cys-Gly. Glutathione <=> Cys-Gly + 5-Oxoproline (R11861, EC 4.3.2.7). Catalysed by glutathione-specific gamma-glutamylcyclotransferase: chac1 (108919483), 108930795, chac2 (108942699).
Glutathione disulfide <=> Glutathione. Hydrogen peroxide + 2 Glutathione <=> Glutathione disulfide + 2 H2O (R00274, EC 1.11.1.9). Catalysed by glutathione peroxidase: gpx2 (108919495), gpx3 (108930118), gpx7 (108935436), 108937004, gpx8 (108938488), gpx9 (108939526).
Glutathione disulfide <=> Glutathione. Insulin + 2 Glutathione <=> Reduced insulin + Glutathione disulfide (R02824, EC 1.8.4.2). Catalysed by protein-disulfide reductase (glutathione): txndc12 (108923831).
Glutathione disulfide <=> Glutathione. Lipid hydroperoxide + 2 Glutathione <=> Lipid + Glutathione disulfide + 2 H2O (R03167, EC 1.11.1.12). Catalysed by phospholipid-hydroperoxide glutathione peroxidase: gpx4a (108919780), 108921631.
Glutathione disulfide <=> Glutathione. Protein dithiol + Glutathione disulfide <=> Protein disulfide + 2 Glutathione (R03915, EC 1.8.4.2). Catalysed by protein-disulfide reductase (glutathione): txndc12.
Glutathione disulfide <=> Glutathione. 2 Glutathione + ROOH <=> Glutathione disulfide + H2O + ROH (R12578, EC 1.11.1.27). Catalysed by peroxiredoxin 6: 108923489, 108935117, 114911294.
Lc4Cer <=> 3'-isoLM1. CMP-N-acetylneuraminate + Lc4Cer <=> CMP + 3'-isoLM1 (R06153, EC 2.4.3.6). Catalysed by N-acetyllactosaminide alpha-2,3-sialyltransferase (sialyltransferase 6): st3gal3b (108923813); beta-galactoside alpha-2,3-sialyltransferase (sialyltransferase 4C): 108932369.
Paragloboside <=> nLc5Cer. UDP-N-acetyl-D-glucosamine + Paragloboside <=> UDP + nLc5Cer (R05975, EC 2.4.1.149). Catalysed by beta-1,3-N-acetylglucosaminyltransferase 3: b3gnt3 (108930515); beta-1,3-N-acetylglucosaminyltransferase 4: 108921069, b3gnt4 (108934765).
nLc5Cer <=> nLc6Cer. UDP-D-galactose + nLc5Cer <=> UDP + nLc6Cer (R06033, EC 2.4.1.-). Catalysed by beta-1,4-galactosyltransferase 1: 108925913, 108925916, 108927818, b4galt1l; beta-1,4-galactosyltransferase 4: b4galt4.
IV2Fuc-nLc4Cer <=> III3,IV2Fuc-nLc4Cer. GDP-L-fucose + IV2Fuc-nLc4Cer <=> GDP + III3,IV2Fuc-nLc4Cer (R06095, EC 2.4.1.152, 2.4.1.-). Catalysed by 4-galactosyl-N-acetylglucosaminide 3-alpha-L-fucosyltransferase: 108929150, 108929240; galactoside alpha-1,3-fucosyltransferase 4: fut4 (108932219).
Paragloboside <=> III3Fuc-nLc4Cer. GDP-L-fucose + Paragloboside <=> GDP + III3Fuc-nLc4Cer (R06025, EC 2.4.1.152, 2.4.1.-). Catalysed by 4-galactosyl-N-acetylglucosaminide 3-alpha-L-fucosyltransferase: 108929150, 108929240; galactoside alpha-1,3-fucosyltransferase 4: fut4.
Dolichyl diphosphate <=> Dolichyl phosphate. Dolichyl diphosphate + H2O <=> Dolichyl phosphate + Orthophosphate (R01004, EC 3.6.1.43). Catalysed by dolichyldiphosphatase: dolpp1 (108933466).
Peptide <=> L-Proline. Peptide + H2O <=> L-Proline + Peptide (R00135, EC 3.4.11.5). Catalysed by cytosol aminopeptidase: lap3.
Pyridoxal <=> Pyridoxal phosphate. Pyridoxal phosphate + H2O <=> Pyridoxal + Orthophosphate (R00173, EC 3.1.3.74). Catalysed by pyridoxal phosphatase: pdxp; pyridoxal phosphate phosphatase PHOSPHO2: phospho2.
P1,P3-Bis(5'-adenosyl) triphosphate <=> ADP. P1,P3-Bis(5'-adenosyl) triphosphate + H2O <=> ADP + AMP (R00187, EC 3.6.1.29). Catalysed by bis(5'-adenosyl)-triphosphatase: fhit (108923422); ectonucleotide pyrophosphatase/phosphodiesterase family member 4: enpp4 (108929223).
4-Hydroxy-2-oxoglutarate <=> Glyoxylate. 4-Hydroxy-2-oxoglutarate <=> Pyruvate + Glyoxylate (R00470, EC 4.1.3.16). Catalysed by 4-hydroxy-2-oxoglutarate aldolase: hoga1.
L-Asparagine <=> L-Aspartate. L-Asparagine + H2O <=> L-Aspartate + Ammonia (R00485, EC 3.5.1.1). Catalysed by L-asparaginase / beta-aspartyl-peptidase: asrgl1 (108927037), 108932710, 114909227.
L-Asparagine <=> L-Aspartate. ATP + L-Aspartate + L-Glutamine + H2O <=> AMP + Diphosphate + L-Asparagine + L-Glutamate (R00578, EC 6.3.5.4). Catalysed by asparagine synthase (glutamine-hydrolysing): asns (108935585).
ITP <=> IDP. ITP + H2O <=> IDP + Orthophosphate (R00719, EC 3.6.1.5). Catalysed by apyrase: entpd8, entpd1, entpd3.
IDP <=> IMP. IDP + H2O <=> IMP + Orthophosphate (R00961, EC 3.6.1.5, 3.6.1.6, 3.6.1.64). Catalysed by apyrase: entpd8, entpd1, entpd3; ectonucleoside triphosphate diphosphohydrolase 5/6: entpd6, 108930744, entpd5a; soluble calcium-activated nucleotidase 1: cant1a, cant1b; ectonucleoside triphosphate diphosphohydrolase 4: entpd4; U8 snoRNA-decapping enzyme: 108918382.
ITP <=> IMP. ITP + H2O <=> IMP + Diphosphate (R00720, EC 3.6.1.66). Catalysed by XTP/dITP diphosphohydrolase: itpa.
ITP <=> IDP. ATP + IDP <=> ADP + ITP (R00722, EC 2.7.4.6). Catalysed by nucleoside-diphosphate kinase: nme7, nme4, nme6, 108932941, nme2a, nme3; adenylate/nucleoside-diphosphate kinase: ak9.
Ethanol <=> Acetaldehyde. Ethanol + NADP+ <=> Acetaldehyde + NADPH + H+ (R00746, EC 1.1.1.2). Catalysed by alcohol dehydrogenase (NADP+): akr1a1b, akr1a1a.
Ethanol <=> Acetaldehyde. Ethanol + NAD+ <=> Acetaldehyde + NADH + H+ (R00754, EC 1.1.1.1). Catalysed by S-(hydroxymethyl)glutathione dehydrogenase / alcohol dehydrogenase: 108938679, 108938817, 108938823, 108938824, 108942597.
D-Sorbitol <=> D-Fructose. D-Sorbitol + NAD+ <=> D-Fructose + NADH + H+ (R00875, EC 1.1.1.14). Catalysed by L-iditol 2-dehydrogenase: sord.
beta-Alanyl-L-arginine <=> beta-Alanine. ATP + L-Arginine + beta-Alanine <=> ADP + Orthophosphate + beta-Alanyl-L-arginine (R00912, EC 6.3.2.11). Catalysed by carnosine synthase: carns1.
P1,P4-Bis(5'-uridyl) tetraphosphate <=> UTP. P1,P4-Bis(5'-uridyl) tetraphosphate + H2O <=> UTP + UMP (R00969, EC 3.6.1.17). Catalysed by bis(5'-nucleosidyl)-tetraphosphatase: nudt2.
Dolichyl phosphate D-mannose <=> GDP-mannose + Dolichyl phosphate. GDP-mannose + Dolichyl phosphate <=> GDP + Dolichyl phosphate D-mannose (R01009, EC 2.4.1.83). Catalysed by dolichol-phosphate mannosyltransferase: dpm1 (108925649); dolichol phosphate-mannose biosynthesis regulatory protein: dpm2; dolichol-phosphate mannosyltransferase subunit 3: dpm3 (108942503).
D-Ribose <=> D-Ribose 5-phosphate. ATP + D-Ribose <=> ADP + D-Ribose 5-phosphate (R01051, EC 2.7.1.15). Catalysed by ribokinase: rbks (108922409).
ADP-ribose <=> D-Ribose 5-phosphate. ADP-ribose + H2O <=> AMP + D-Ribose 5-phosphate (R01054, EC 3.6.1.13). Catalysed by ADP-ribose diphosphatase / 8-oxo-dGDP phosphatase / ADP-D-ribose pyrophosphorylase: nudt5 (108931529); ADP-ribose diphosphatase: nudt9 (108941660).
Histamine <=> L-Histidine. L-Histidine <=> Histamine + CO2 (R01167, EC 4.1.1.22). Catalysed by histidine decarboxylase: hdc (108940862).
P1,P4-Bis(5'-guanosyl) tetraphosphate <=> GTP. P1,P4-Bis(5'-guanosyl) tetraphosphate + H2O <=> GTP + GMP (R01232, EC 3.6.1.17). Catalysed by bis(5'-nucleosidyl)-tetraphosphatase: nudt2.
2-Oxosuccinamate <=> Oxaloacetate. 2-Oxosuccinamate + H2O <=> Oxaloacetate + Ammonia (R00348, EC 3.5.1.3). Catalysed by omega-amidase: nit2.
Acyl-[acyl-carrier protein] <=> trans-2,3-Dehydroacyl-[acyl-carrier protein]. Acyl-[acyl-carrier protein] + NADP+ <=> trans-2,3-Dehydroacyl-[acyl-carrier protein] + NADPH + H+ (R01404, EC 1.3.1.-). Catalysed by fatty acid synthase, animal type: fasn; mitochondrial enoyl-[acyl-carrier protein] reductase / trans-2-enoyl-CoA reductase: mecr.
D-Xylose <=> D-Xylonolactone. D-Xylose + NADP+ <=> D-Xylonolactone + NADPH + H+ (R01430, EC 1.1.1.179). Catalysed by dihydrodiol dehydrogenase / D-xylose 1-dehydrogenase (NADP): 108930140.
D-Xylose <=> Xylitol. Xylitol + NADP+ <=> D-Xylose + NADPH + H+ (R01431, EC 1.1.1.21). Catalysed by aldehyde reductase: 108920995, 108931984.
Cob(I)alamin <=> Cobamide coenzyme. ATP + Cob(I)alamin <=> Triphosphate + Cobamide coenzyme (R01492, EC 2.5.1.17). Catalysed by cob(I)alamin adenosyltransferase: mmab.
Deoxycytidine <=> dCMP. dCMP + H2O <=> Deoxycytidine + Orthophosphate (R01664, EC 3.1.3.5, 3.1.3.89). Catalysed by 5'-nucleotidase: nt5c1ba, 108927135, 108929392, nt5m, nt5c2b, nt5c2l1, nt5c1aa, 108942264; 5'-deoxynucleotidase: hddc2; 5'-nucleotidase: nt5e.
Deoxycytidine <=> dCMP. ATP + Deoxycytidine <=> ADP + dCMP (R01666, EC 2.7.1.74). Catalysed by deoxycitidine/deoxyadenosine/deoxyguanosine kinase: 108934264, 108938663, dck.
Butanoic acid <=> Butanoyl-CoA. ATP + Butanoic acid + CoA <=> AMP + Diphosphate + Butanoyl-CoA (R01176, EC 6.2.1.2). Catalysed by medium-chain acyl-CoA synthetase: acsm3 (108926102).
Pyridoxal <=> 4-Pyridoxate. Pyridoxal + Oxygen + H2O <=> 4-Pyridoxate + Hydrogen peroxide (R01709, EC 1.2.3.1). Catalysed by aldehyde oxidase: aox5, aox6.
Pyridoxal <=> Pyridoxamine. Pyridoxamine + H2O + Oxygen <=> Pyridoxal + Ammonia + Hydrogen peroxide (R01710, EC 1.4.3.5). Catalysed by pyridoxamine 5'-phosphate oxidase: pnpo.
Pyridoxal <=> Pyridoxine. Pyridoxine + Oxygen <=> Pyridoxal + Hydrogen peroxide (R01711, EC 1.4.3.5). Catalysed by pyridoxamine 5'-phosphate oxidase: pnpo.
(R)-S-Lactoylglutathione <=> (R)-Lactate. (R)-S-Lactoylglutathione + H2O <=> Glutathione + (R)-Lactate (R01736, EC 3.1.2.6). Catalysed by hydroxyacylglutathione hydrolase: 108935709, 108935716.
D-Sorbitol <=> alpha-D-Glucose. D-Sorbitol + NADP+ <=> alpha-D-Glucose + NADPH + H+ (R01787, EC 1.1.1.21). Catalysed by aldehyde reductase: 108920995, 108931984.
Sedoheptulose <=> Sedoheptulose 7-phosphate. ATP + Sedoheptulose <=> ADP + Sedoheptulose 7-phosphate (R01844, EC 2.7.1.14). Catalysed by sedoheptulokinase: shpk (108936014).
D-Glucosamine <=> D-Glucosamine 6-phosphate. ATP + D-Glucosamine <=> ADP + D-Glucosamine 6-phosphate (R01961, EC 2.7.1.1). Catalysed by hexokinase: hkdc1, hk1, hk2.
Histamine <=> Imidazole-4-acetaldehyde. Histamine + Oxygen + H2O <=> Imidazole-4-acetaldehyde + Ammonia + Hydrogen peroxide (R02150, EC 1.4.3.22). Catalysed by diamine oxidase: aoc1.
Imidazole-4-acetaldehyde <=> Imidazole-4-acetate. Imidazole-4-acetaldehyde + NAD+ + H2O <=> Imidazole-4-acetate + NADH + H+ (R04065, EC 1.2.1.3). Catalysed by aldehyde dehydrogenase (NAD+): 108921257, 108932472, aldh2, aldh16a1; aldehyde dehydrogenase family 9 member A1: 108935320, 108935571; aldehyde dehydrogenase family 7 member A1: aldh7a1.
Histamine <=> N-Methylhistamine. S-Adenosyl-L-methionine + Histamine <=> S-Adenosyl-L-homocysteine + N-Methylhistamine (R02155, EC 2.1.1.8). Catalysed by histamine N-methyltransferase: 108937993.
N-Methylhistamine <=> Methylimidazole acetaldehyde. N-Methylhistamine + H2O + Oxygen <=> Methylimidazole acetaldehyde + Ammonia + Hydrogen peroxide (R04674, EC 1.4.3.22, 1.4.3.4). Catalysed by monoamine oxidase: 108923575, 108925327, maoa; diamine oxidase: aoc1.
Methylimidazole acetaldehyde <=> Methylimidazoleacetic acid. Methylimidazole acetaldehyde + NAD+ + H2O <=> Methylimidazoleacetic acid + NADH + H+ (R04996, EC 1.2.1.5). Catalysed by aldehyde dehydrogenase (NAD(P)+): aldh3b1, aldh3b4.
5alpha-Pregnane-3,20-dione <=> Progesterone. 5alpha-Pregnane-3,20-dione + NADP+ <=> Progesterone + NADPH + H+ (R02208, EC 1.3.1.22). Catalysed by 3-oxo-5-alpha-steroid 4-dehydrogenase 1: srd5a1; 3-oxo-5-alpha-steroid 4-dehydrogenase 2: 108927124.
Prostaglandin H2 <=> Prostaglandin G2. Prostaglandin H2 + Acceptor + H2O <=> Prostaglandin G2 + Reduced acceptor (R00073, EC 1.14.99.1). Catalysed by prostaglandin-endoperoxide synthase 1: ptgs1 (108936098), ptgs1 (108938933); prostaglandin-endoperoxide synthase 2: ptgs2a (108935147), ptgs2b (108935314).
Prostaglandin G2 <=> Arachidonate. Arachidonate + 2 Oxygen <=> Prostaglandin G2 (R01590, EC 1.14.99.1). Catalysed by prostaglandin-endoperoxide synthase 1: ptgs1; prostaglandin-endoperoxide synthase 2: ptgs2a, ptgs2b.
Arachidonate <=> Phosphatidylcholine. Phosphatidylcholine + H2O <=> 1-Acyl-sn-glycero-3-phosphocholine + Arachidonate (R01317, EC 3.1.1.4). Catalysed by secretory phospholipase A2: pla2g1b, proca1, pla2g12a, pla2g12b, 108926741, pla2g10, 108932832, pla2g3, 108940438, 114910260; phospholipase B1, membrane-associated: 108929197, plb1; cytosolic phospholipase A2: 108927995, 108927996, pla2g4aa, 108937528, pla2g4f.1, 114909784, 114909785, 114909787, 114910935, 114910936, 114910937; calcium-independent phospholipase A2: pla2g6; HRAS-like suppressor 3: plaat1l.
Arachidonate <=> 12(S)-HPETE. Arachidonate + Oxygen <=> 12(S)-HPETE (R01596, EC 1.13.11.31). Catalysed by arachidonate 12-lipoxygenase: alox12 (108922837).
12(S)-HPETE <=> Hepoxilin A3 (R07039, EC 5.4.4.7). Catalysed by hydroperoxy icosatetraenoate dehydratase/isomerase: 108925302.
12(S)-HPETE <=> Hepoxilin B3 (R07040, EC 5.4.4.7). Catalysed by hydroperoxy icosatetraenoate dehydratase/isomerase: 108925302.
Arachidonate <=> 14,15-EET. Arachidonate + Oxygen + NADPH + H+ <=> 14,15-EET + NADP+ + H2O (R07048, EC 1.14.14.1). Catalysed by cytochrome P450 family 2 subfamily J: 108923503, 108935367, 108935464.
Arachidonate <=> 11,12-EET. Arachidonate + Oxygen + NADPH + H+ <=> 11,12-EET + NADP+ + H2O (R07050, EC 1.14.14.1). Catalysed by cytochrome P450 family 2 subfamily J: 108923503, 108935367, 108935464.
Arachidonate <=> 8,9-EET. Arachidonate + Oxygen + NADPH + H+ <=> 8,9-EET + NADP+ + H2O (R07051, EC 1.14.14.1). Catalysed by cytochrome P450 family 2 subfamily J: 108923503, 108935367, 108935464.
Arachidonate <=> 5,6-EET. Arachidonate + Oxygen + NADPH + H+ <=> 5,6-EET + NADP+ + H2O (R07052, EC 1.14.14.1). Catalysed by cytochrome P450 family 2 subfamily J: 108923503, 108935367, 108935464.
Prostaglandin H2 <=> Prostaglandin I2 (R02267, EC 5.3.99.4). Catalysed by prostacyclin synthase: 108923412, ptgis (108939002).
Prostaglandin D2 <=> Prostaglandin H2. Prostaglandin H2 <=> Prostaglandin D2 (R02266, EC 5.3.99.2). Catalysed by prostaglandin-H2 D-isomerase: 108923719.
Thromboxane A2 <=> Prostaglandin H2. Prostaglandin H2 <=> Thromboxane A2 (R02268, EC 5.3.99.5). Catalysed by thromboxane-A synthase: tbxas1 (108935974).
Nicotinamide-beta-riboside <=> Nicotinamide. Nicotinamide-beta-riboside + Orthophosphate <=> Nicotinamide + alpha-D-Ribose 1-phosphate (R02294, EC 2.4.2.1). Catalysed by purine-nucleoside phosphorylase: pnp4a, 108937886, 108937889.
Nicotinamide-beta-riboside <=> Nicotinamide D-ribonucleotide. Nicotinamide D-ribonucleotide + H2O <=> Nicotinamide-beta-riboside + Orthophosphate (R02323, EC 3.1.3.5). Catalysed by 5'-nucleotidase: nt5c1ba, 108927135, 108929392, nt5m, nt5c2b, nt5c2l1, nt5c1aa, 108942264; 5'-nucleotidase: nt5e.
Nicotinamide D-ribonucleotide <=> NAD+. NAD+ + H2O <=> AMP + Nicotinamide D-ribonucleotide (R00103, EC 3.6.1.22, 3.6.1.9). Catalysed by ectonucleotide pyrophosphatase/phosphodiesterase family member 1/3: 108919261, enpp1; NAD+ diphosphatase: nudt12, nudt13.
Nicotinamide D-ribonucleotide <=> NAD+. ATP + Nicotinamide D-ribonucleotide <=> Diphosphate + NAD+ (R00137, EC 2.7.7.1, 2.7.7.18). Catalysed by nicotinamide mononucleotide adenylyltransferase: nmnat1, nmnat2.
Nicotinamide D-ribonucleotide <=> Nicotinamide. Nicotinamide D-ribonucleotide + Diphosphate <=> Nicotinamide + 5-Phospho-alpha-D-ribose 1-diphosphate (R01271, EC 2.4.2.12). Catalysed by nicotinamide phosphoribosyltransferase: nampt1 (108918794), nampt2 (108923454), 108931584.
Bilirubin <=> Bilirubin beta-diglucuronide. 2 UDP-glucuronate + Bilirubin <=> 2 UDP + Bilirubin beta-diglucuronide (R02389, EC 2.4.1.17). Catalysed by glucuronosyltransferase: 108929011, 108929022, 108931793.
Bilirubin <=> Biliverdin. Bilirubin + NAD+ <=> Biliverdin + NADH + H+ (R02391, EC 1.3.1.24). Catalysed by biliverdin reductase: blvra (108934031); biliverdin reductase / flavin reductase: blvrb (108928749).
Bilirubin <=> Biliverdin. Bilirubin + NADP+ <=> Biliverdin + NADPH + H+ (R02393, EC 1.3.1.24). Catalysed by biliverdin reductase: blvra; biliverdin reductase / flavin reductase: blvrb.
Cysteamine <=> Hypotaurine. Cysteamine + Oxygen <=> Hypotaurine (R02467, EC 1.13.11.19). Catalysed by cysteamine dioxygenase: 108932788, adoa (108939586).
Deoxycytidine <=> Deoxyuridine. Deoxycytidine + H2O <=> Deoxyuridine + Ammonia (R02485, EC 3.5.4.5). Catalysed by cytidine deaminase: cdaa.
Deoxyuridine <=> dUMP. ATP + Deoxyuridine <=> ADP + dUMP (R02099, EC 2.7.1.21). Catalysed by thymidine kinase: tk1, tk2.
Deoxyuridine <=> dUMP. dUMP + H2O <=> Deoxyuridine + Orthophosphate (R02102, EC 3.1.3.5, 3.1.3.89). Catalysed by 5'-nucleotidase: nt5c1ba, 108927135, 108929392, nt5m, nt5c2b, nt5c2l1, nt5c1aa, 108942264; 5'-deoxynucleotidase: hddc2; 5'-nucleotidase: nt5e.
Deoxyuridine <=> Uracil. Deoxyuridine + Orthophosphate <=> Uracil + 2-Deoxy-D-ribose 1-phosphate (R02484, EC 2.4.2.3, 2.4.2.4, 2.4.2.1). Catalysed by uridine phosphorylase: upp1, upp2; thymidine phosphorylase: tymp; purine-nucleoside phosphorylase: pnp4a, 108937886, 108937889.
(R)-Lactaldehyde <=> Methylglyoxal. (R)-Lactaldehyde + NAD+ <=> Methylglyoxal + NADH + H+ (R02527, EC 1.1.1.79). Catalysed by glyoxylate/hydroxypyruvate reductase: grhprb, grhpra.
(R)-S-Lactoylglutathione <=> Methylglyoxal. (R)-S-Lactoylglutathione <=> Glutathione + Methylglyoxal (R02530, EC 4.4.1.5). Catalysed by lactoylglutathione lyase: glo1 (108922085), 108929251.
Prostaglandin F2alpha <=> Prostaglandin E2. Prostaglandin F2alpha + NADP+ <=> Prostaglandin E2 + NADPH + H+ (R02581, EC 1.1.1.184, 1.1.1.189). Catalysed by carbonyl reductase 1: cbr1l, cbr1.
Prostaglandin E2 <=> Prostaglandin H2. Prostaglandin H2 <=> Prostaglandin E2 (R02265, EC 5.3.99.3). Catalysed by microsomal prostaglandin-E synthase 2: ptgesl (108921878); microsomal prostaglandin-E synthase 1: ptges (108927254).
N-Trimethyl-2-aminoethylphosphonate <=> CMP-N-trimethyl-2-aminoethylphosphonate. CTP + N-Trimethyl-2-aminoethylphosphonate <=> Diphosphate + CMP-N-trimethyl-2-aminoethylphosphonate (R02590, EC 2.7.7.15). Catalysed by choline-phosphate cytidylyltransferase: 108923778.
CMP-N-trimethyl-2-aminoethylphosphonate <=> Diacylglyceryl-N-trimethyl-2-aminoethylphosphonate. CMP-N-trimethyl-2-aminoethylphosphonate + 1,2-Diacyl-sn-glycerol <=> CMP + Diacylglyceryl-N-trimethyl-2-aminoethylphosphonate (R04922, EC 2.7.8.2). Catalysed by diacylglycerol cholinephosphotransferase: chpt1, 108942231; choline/ethanolamine phosphotransferase: 108931187.
beta-D-Fructose 2,6-bisphosphate <=> beta-D-Fructose 6-phosphate. beta-D-Fructose 2,6-bisphosphate + H2O <=> beta-D-Fructose 6-phosphate + Orthophosphate (R02731, EC 3.1.3.46). Catalysed by 6-phosphofructo-2-kinase / fructose-2,6-biphosphatase 3: pfkfb3 (108931636), 108935881; fructose-2,6-bisphosphatase: tigar (108918659).
beta-D-Fructose 6-phosphate <=> alpha-D-Glucose 6-phosphate. alpha-D-Glucose 6-phosphate <=> beta-D-Fructose 6-phosphate (R02740, EC 5.3.1.9). Catalysed by glucose-6-phosphate isomerase: 108932987.
2-Deoxy-D-ribose 1-phosphate <=> 2-Deoxy-D-ribose 5-phosphate (R02749, EC 5.4.2.7). Catalysed by phosphoglucomutase / phosphopentomutase: pgm2.
